Model Exported from COBRA Toolbox (ssbio/Treponema_pallidum_Nichols): One carbon pool by folate
Organism: an organism or community that the file does not name
9 reactions and 3 genes.
The model file names no subsystems; reactions are grouped by the subsystem or pathway that their identifiers have in BiGG, VMH, KEGG or MetaCyc, so a group may be only a fragment of its pathway.

1. 5,6,7,8-Tetrahydrofolate:NAD+ oxidoreductase (rxn14120_c0_r), EC 1.5.1.3
   2 H+ + 2 NADH + Folate → 2 NAD + Tetrahydrofolate  (cytosol)

2. 5,10-methylenetetrahydrofolate:NADP+ oxidoreductase (rxn00907_c0_f), EC 1.5.1.5
   5-10-Methylenetetrahydrofolate + NADP → NADPH + 5-10-Methenyltetrahydrofolate  (cytosol)
   Genes: TPANIC_RS03630

3. 5,10-Methenyltetrahydrofolate 5-hydrolase(decyclizing) (rxn01211_c0_f), EC 3.5.4.9
   H2O + 5-10-Methenyltetrahydrofolate → H+ + 10-Formyltetrahydrofolate  (cytosol)
   Genes: TPANIC_RS03630

4. 5,10-Methenyltetrahydrofolate 5-hydrolase(decyclizing) (rxn01211_c0_b), EC 3.5.4.9
   H+ + 10-Formyltetrahydrofolate → H2O + 5-10-Methenyltetrahydrofolate  (cytosol)
   Genes: TPANIC_RS03630

5. S-Aminomethyldihydrolipoylprotein:(6S)-tetrahydrofolate aminomethyltransferase (ammonia-forming) (rxn01652_c0_f), EC 2.1.2.10
   H2O + 5-10-Methenyltetrahydrofolate → H+ + 5-Formyltetrahydrofolate  (cytosol)
   Genes: TPANIC_RS05245

6. 5-Formyltetrahydrofolate cyclo-ligase (ADP-forming) (rxn01653_c0), EC 6.3.3.2
   ATP + 5-Formyltetrahydrofolate → ADP + Phosphate + 5-10-Methenyltetrahydrofolate  (cytosol)
   Genes: TPANIC_RS03450

7. 5,10-methylenetetrahydrofolate:NADP+ oxidoreductase (rxn00907_c0_b), EC 1.5.1.5
   NADPH + 5-10-Methenyltetrahydrofolate → 5-10-Methylenetetrahydrofolate + NADP  (cytosol)
   Genes: TPANIC_RS03630

8. 5-methyltetrahydrofolate:NAD+ oxidoreductase (rxn04954_c0_r), EC 1.5.1.20
   H+ + NADH + 5-10-Methylenetetrahydrofolate → NAD + 5-Methyltetrahydrofolate  (cytosol)

9. S-Aminomethyldihydrolipoylprotein:(6S)-tetrahydrofolate aminomethyltransferase (ammonia-forming) (rxn01652_c0_b), EC 2.1.2.10
   H+ + 5-Formyltetrahydrofolate → H2O + 5-10-Methenyltetrahydrofolate  (cytosol)
   Genes: TPANIC_RS05245

Genes: TPANIC_RS03630, TPANIC_RS03450, TPANIC_RS05245